One subsystem of Path2Models BMID000000142035, a genome-scale metabolic model of Cellulosilyticum lentocellum (strain ATCC 49066 / DSM 5427 / NCIMB 11756 / RHM5): 1 reaction and 4 genes.
The model assigns no subsystems; reactions are grouped by the KEGG pathway of their KEGG reaction, so a group may be only a fragment of its pathway. Arrows are two-way because the pipeline did not curate directions.

1. Acetyl-CoA:carbon-dioxide ligase (ADP-forming), EC 6.4.1.2
   H(+) + malonyl-CoA(5-) + ADP + phosphate ⇌ acetyl-CoA(4-) + ATP + bicarbonate  (intracellular)
   Genes: Clole_3045 or Clole_3046 or Clole_3047 or Clole_3049

Genes: Clole_3045, Clole_3046, Clole_3047, Clole_3049

Subsystem: Tetracycline biosynthesis